One subsystem of Lachnobacterium_bovis_C6A12_[LacbovC6A12_FD]-draft (thh32/MiMiC2), a genome-scale metabolic model of Lachnobacterium bovis C6A12: 19 reactions and 3 genes.

- NADP + R-3-hydroxypalmitoyl-acyl-carrierprotein- <-> H+ + NADPH + 3-oxohexadecanoyl-acp in the cytosol. (3R)-3-Hydroxypalmitoyl-[acyl-carrier-protein]:NADP+ oxidoreductase (EC 1.1.1.100), encoded by scaffold00005_106793_107506.
- NADP + D-3-Hydroxyhexanoyl-[acp] <-> H+ + NADPH + 3-Oxohexanoyl-[acp] in the cytosol. (3R)-3-Hydroxyhexanoyl-[acyl-carrier-protein]:NADP+ oxidoreductase (EC 1.1.1.100), encoded by scaffold00005_106793_107506.
- NADP + (R)-3-Hydroxybutanoyl-[acyl-carrier protein] <-> H+ + NADPH + Acetoacetyl-ACP in the cytosol. (3R)-3-Hydroxybutanoyl-[acyl-carrier protein]:NADP+ oxidoreductase (EC 1.1.1.100), encoded by scaffold00005_106793_107506.
- NADP + D-3-Hydroxydodecanoyl-[acp] <-> H+ + NADPH + 3-oxododecanoyl-acp in the cytosol. (3R)-3-Hydroxydodecanoyl-[acyl-carrier-protein]:NADP+ oxidoreductase (EC 1.1.1.100), encoded by scaffold00005_106793_107506.
- NADP + (R)-3-Hydroxyoctanoyl-[acyl-carrier protein] <-> H+ + NADPH + 3-oxooctanoyl-acp in the cytosol. (3R)-3-Hydroxyoctanoyl-[acyl-carrier-protein]:NADP+ oxidoreductase (EC 1.1.1.100), encoded by scaffold00005_106793_107506.
- NADP + HMA <-> H+ + NADPH + 3-oxotetradecanoyl-acp in the cytosol. (3R)-3-Hydroxytetradecanoyl-[acyl-carrier-protein]:NADP+ oxidoreductase (EC 1.1.1.100), encoded by scaffold00005_106793_107506.
- H+ + Octanoyl-ACP + Malonyl-acyl-carrierprotein- -> CO2 + 3-oxodecanoyl-acp + ACP in the cytosol. Octanoyl-[acyl-carrier protein]:malonyl-[acyl-carrier-protein] C-acyltransferase (decarboxylating) (EC 2.3.1.179, 2.3.1.41), encoded by scaffold00005_107554_108795 or scaffold00005_102789_103712.
- H+ + NADPH + 3-oxodecanoyl-acp -> NADP + (R)-3-Hydroxydecanoyl-[acyl-carrier protein] in the cytosol. (3R)-3-Hydroxydecanoyl-[acyl-carrier-protein]:NADP+ oxidoreductase (EC 1.1.1.100), encoded by scaffold00005_106793_107506.
- H+ + Malonyl-acyl-carrierprotein- + Myristoyl-ACP -> CO2 + 3-oxohexadecanoyl-acp + ACP in the cytosol. Tetradecanoyl-[acyl-carrier protein]:malonyl-[acyl-carrier-protein] C-acyltransferase (decarboxylating) (EC 2.3.1.179, 2.3.1.41), encoded by scaffold00005_107554_108795 or scaffold00005_102789_103712.
- H+ + Malonyl-acyl-carrierprotein- + Dodecanoyl-ACP -> CO2 + 3-oxotetradecanoyl-acp + ACP in the cytosol. dodecanoyl-[acyl-carrier-protein]:malonyl-[acyl-carrier-protein] C-acyltransferase (decarboxylating) (EC 2.3.1.179, 2.3.1.41), encoded by scaffold00005_107554_108795 or scaffold00005_102789_103712.
- H+ + Malonyl-acyl-carrierprotein- + Butyryl-ACP -> CO2 + 3-Oxohexanoyl-[acp] + ACP in the cytosol. butyryl-[acyl-carrier protein]:malonyl-[acyl-carrier-protein] C-acyltransferase (decarboxylating) (EC 2.3.1.179, 2.3.1.41), encoded by scaffold00005_107554_108795 or scaffold00005_102789_103712.
- H+ + Malonyl-acyl-carrierprotein- + Acetyl-ACP -> CO2 + Acetoacetyl-ACP + ACP in the cytosol. Acyl-[acyl-carrier-protein]:malonyl-[acyl-carrier-protein] C-acyltransferase (decarboxylating) (EC 2.3.1.179, 2.3.1.41), encoded by scaffold00005_107554_108795 or scaffold00005_102789_103712.
- H+ + Malonyl-acyl-carrierprotein- + Decanoyl-ACP -> CO2 + 3-oxododecanoyl-acp + ACP in the cytosol. Decanoyl-[acyl-carrier protein]:malonyl-[acyl-carrier-protein] C-acyltransferase (decarboxylating) (EC 2.3.1.179, 2.3.1.41), encoded by scaffold00005_107554_108795 or scaffold00005_102789_103712.
- H+ + Malonyl-acyl-carrierprotein- + Hexanoyl-ACP -> CO2 + 3-oxooctanoyl-acp + ACP in the cytosol. hexanoyl-[acyl-carrier protein]:malonyl-[acyl-carrier-protein] C-acyltransferase (decarboxylating) (EC 2.3.1.179, 2.3.1.41), encoded by scaffold00005_107554_108795 or scaffold00005_102789_103712.
- H+ + NADPH + 3-oxo-cis-dodec-5-enoyl-[acyl-carrier protein] <-> NADP + (R)-3-hydroxy-cis-dodec-5-enoyl-[acyl-carrier protein] in the cytosol. 3-oxoacyl-[acyl-carrier-protein] reductase (n-C12:1) (EC 1.1.1.100), encoded by scaffold00005_106793_107506.
- H+ + NADPH + 3-oxo-cis-myristol-7-eoyl-[acyl-carrier protein] <-> NADP + (R)-3-hydroxy-cis-myristol-7-eoyl-[acyl-carrier protein] in the cytosol. 3-oxoacyl-[acyl-carrier-protein] reductase (n-C14:1) (EC 1.1.1.100), encoded by scaffold00005_106793_107506.
- H+ + NADPH + 3-oxo-cis-palm-9-eoyl-[acyl-carrier protein] <-> NADP + (R)-3-hydroxy-cis-palm-9-eoyl-[acyl-carrier protein] in the cytosol. 3-oxoacyl-[acyl-carrier-protein] reductase (n-C16:1) (EC 1.1.1.100), encoded by scaffold00005_106793_107506.
- H+ + NADPH + 3-Oxooctadecanoyl-[acyl-carrier protein] <-> NADP + R-3-Hydroxyoctadecanoyl-acyl-carrierprotein- in the cytosol. 3-oxoacyl-[acyl-carrier-protein] reductase (n-C18:0) (EC 1.1.1.100), encoded by scaffold00005_106793_107506.
- H+ + NADPH + 3-oxo-cis-vacc-11-enoyl-[acyl-carrier protein] <-> NADP + (R)-3-hydroxy-cis-vacc-11-enoyl-[acyl-carrier protein] in the cytosol. 3-oxoacyl-[acyl-carrier-protein] reductase (n-C18:1) (EC 1.1.1.100), encoded by scaffold00005_106793_107506.

Genes: scaffold00005_106793_107506, scaffold00005_107554_108795, scaffold00005_102789_103712

Subsystem: petroselinate biosynthesis